One subsystem of 626932.184 (emmamglass/ProbioticsAndWomensHealth), a genome-scale metabolic model of Alistipes indistinctus: 4 reactions and 4 genes.
The model file names no subsystems; reactions are grouped by the subsystem or pathway that their identifiers have in BiGG, VMH, KEGG or MetaCyc, so a group may be only a fragment of its pathway.
Gene identifiers with a prefix, such as bun:Bun01g_25460, appear to be sequence matches in KEGG and can belong to other species.

1. Glycochenodeoxycholate amidohydrolase, EC 3.5.1.24
   Glycochenodeoxycholate + H2O ⇌ Chenodiol + Glycine  (cytosol)
   Genes: bun:Bun01g_25460 or bfb:VU15_14395 or maad:AZF01_05250 or mmed:Mame_02196

2. Glycocholate amidohydrolase, EC 3.5.1.24
   Glycocholate + H2O ⇌ Cholate + Glycine  (cytosol)
   Genes: bun:Bun01g_25460 or bfb:VU15_14395 or maad:AZF01_05250 or mmed:Mame_02196

3. Taurocholate amidohydrolase, EC 3.5.1.24
   Taurocholate + H2O ⇌ Taurine + Cholate  (cytosol)
   Genes: bun:Bun01g_25460 or bfb:VU15_14395 or maad:AZF01_05250 or mmed:Mame_02196

4. chenodeoxycholoyltaurine amidohydrolase, EC 3.5.1.24, 3.5.1.74
   Taurochenodeoxycholate + H2O ⇌ Taurine + Chenodiol  (cytosol)
   Genes: bun:Bun01g_25460 or bfb:VU15_14395 or maad:AZF01_05250 or mmed:Mame_02196

Subsystem: Primary bile acid biosynthesis